One subsystem of SRR9222355.asm1 (Gibbons-Lab/2021_microbiome_course_data), a genome-scale metabolic model of an organism or community that the file does not name: 12 reactions and 3 genes.
The model file names no subsystems; reactions are grouped by the subsystem or pathway that their identifiers have in BiGG, VMH, KEGG or MetaCyc, so a group may be only a fragment of its pathway.

1. Stearoyl CoA desaturase  n C180CoA   n C181CoA, EC 1.14.19.1
   H+ + Nicotinamide adenine dinucleotide phosphate - reduced + O2 + Stearoyl-CoA (n-C18:0CoA) -> 2 H2O + Nicotinamide adenine dinucleotide phosphate + Octadecenoyl-CoA (n-C18:1CoA)  (cytosol)

2. Fatty acid  CoA ligase  tetradecenoate, EC 6.2.1.3
   ATP + Coenzyme A + Tetradecenoate (n-C14:1) -> AMP + Diphosphate + Tetradecenoyl-CoA (n-C14:1CoA)  (cytosol)
   Genes: k79_61_1

3. FAO11
   ATP + 8 Coenzyme A + 6 Flavin adenine dinucleotide oxidized + 7 H2O + Hexadecenoate (n-C16:1) + 7 Nicotinamide adenine dinucleotide -> 8 Acetyl-CoA + AMP + 6 Flavin adenine dinucleotide reduced + 7 H+ + 7 Nicotinamide adenine dinucleotide - reduced + Diphosphate  (cytosol)

4. Fatty acid synthase  n C80   lumped reaction, EC 2.3.1.85
   Acetyl-CoA + 8 H+ + 3 Malonyl CoA + 6 Nicotinamide adenine dinucleotide phosphate - reduced -> 3 CO2 + 4 Coenzyme A + 2 H2O + 6 Nicotinamide adenine dinucleotide phosphate + Octanoate (n-C8:0)  (cytosol)
   Genes: k79_123_44

5. Fatty acid synthase  n C100, EC 2.3.1.85
   3 H+ + Malonyl CoA + 2 Nicotinamide adenine dinucleotide phosphate - reduced + Octanoate (n-C8:0) -> CO2 + Coenzyme A + Decanoate (n-C10:0) + H2O + 2 Nicotinamide adenine dinucleotide phosphate  (cytosol)
   Genes: k79_123_44

6. Fatty acid synthase  n C120, EC 2.3.1.85
   Decanoate (n-C10:0) + 3 H+ + Malonyl CoA + 2 Nicotinamide adenine dinucleotide phosphate - reduced -> CO2 + Coenzyme A + Dodecanoate (n-C12:0) + H2O + 2 Nicotinamide adenine dinucleotide phosphate  (cytosol)
   Genes: k79_123_44

7. Fatty acid synthase  n C140, EC 2.3.1.85
   Dodecanoate (n-C12:0) + 3 H+ + Malonyl CoA + 2 Nicotinamide adenine dinucleotide phosphate - reduced -> CO2 + Coenzyme A + H2O + 2 Nicotinamide adenine dinucleotide phosphate + Tetradecanoate (n-C14:0)  (cytosol)
   Genes: k79_123_44 or k79_19_31

8. Fatty acid synthase  n C160, EC 2.3.1.85
   3 H+ + Malonyl CoA + 2 Nicotinamide adenine dinucleotide phosphate - reduced + Tetradecanoate (n-C14:0) -> CO2 + Coenzyme A + H2O + Hexadecanoate (n-C16:0) + 2 Nicotinamide adenine dinucleotide phosphate  (cytosol)
   Genes: k79_123_44

9. Fatty acid synthase  n C180, EC 2.3.1.85
   3 H+ + Hexadecanoate (n-C16:0) + Malonyl CoA + 2 Nicotinamide adenine dinucleotide phosphate - reduced -> CO2 + Coenzyme A + H2O + 2 Nicotinamide adenine dinucleotide phosphate + Octadecanoate (n-C18:0)  (cytosol)
   Genes: k79_123_44

10. Fatty acid synthase  n C181
   4 H+ + Hexadecanoate (n-C16:0) + Malonyl CoA + 3 Nicotinamide adenine dinucleotide phosphate - reduced + O2 -> CO2 + Coenzyme A + 3 H2O + 3 Nicotinamide adenine dinucleotide phosphate + Octadecenoate (n-C18:1)  (cytosol)
   Genes: k79_123_44

11. Fatty acid synthase  n C161
   4 H+ + Malonyl CoA + 3 Nicotinamide adenine dinucleotide phosphate - reduced + O2 + Tetradecanoate (n-C14:0) -> CO2 + Coenzyme A + 3 H2O + Hexadecenoate (n-C16:1) + 3 Nicotinamide adenine dinucleotide phosphate  (cytosol)
   Genes: k79_123_44

12. Long-Chain-Fatty-Acid Coenzyme A Ligase
   ATP + Coenzyme A + Dodecanoate (n-C12:0) -> AMP + Dodecanoyl-CoA (n-C12:0CoA) + Diphosphate  (cytosol)
   Genes: k79_61_1

Subsystem: Fatty Acid Metabolism